EMBL GEMs Collinsella ihuae GD8: genome-scale metabolic model of Collinsella ihuae GD8
Built automatically with CarveMe from the RefSeq genome (Machado et al. 2018, PMID 30192979).

The model has 1096 reactions, 838 metabolites and 502 genes. Metabolites by compartment: cytosol 637, extracellular space 107, periplasm 94.
The model file names no subsystems; reactions are grouped by the subsystem or pathway that their identifiers have in BiGG, VMH, KEGG or MetaCyc, so a group may be only a fragment of its pathway.

Subsystems (reactions, genes):
- Exchange and demand reactions: 108, 0
- Glycerophospholipid metabolism: 96, 13
- Cell Envelope Biosynthesis: 91, 30
- Nucleotide Salvage Pathway: 84, 44
- Alternate Carbon Metabolism: 78, 68
- Cofactor and Prosthetic Group Biosynthesis: 76, 63
- Transport, Inner Membrane: 67, 33
- Transport: 65, 61
- Transport, Outer Membrane Porin: 29, 0
- Inorganic Ion Transport and Metabolism: 27, 12
- Transport, extracellular: 26, 12
- Purine and Pyrimidine Biosynthesis: 23, 22
- Glycolysis / Gluconeogenesis: 19, 28
- Arginine and proline metabolism: 18, 16
- Valine, leucine, and isoleucine metabolism: 15, 12
- Reactions with no subsystem: 14, 11
- Threonine and Lysine Metabolism: 13, 15
- Tyrosine, Tryptophan, and Phenylalanine Metabolism: 13, 14
- Pyruvate metabolism: 11, 15
- Folate Metabolism: 11, 7
- Amino acids and related molecules: 10, 8
- Methionine Metabolism: 10, 7
- Histidine metabolism: 10, 10
- Carbohydrates and related molecules: 9, 5
- Membrane Metabolism: 9, 0
- Membrane Lipid Metabolism: 8, 5
- Cysteine Metabolism: 8, 7
- Citric Acid Cycle: 7, 8
- Pentose phosphate pathway: 7, 8
- Glycine and Serine Metabolism: 7, 9
- 4 hydroxyphenylacetate catabolism: 6, 1
- NAD Metabolism: 6, 4
- Alanine and Aspartate Metabolism: 5, 7
- Nitrogen metabolism: 5, 4
- Methylglyoxal Metabolism: 5, 5
- Vitamins and Cofactor Biosynthesis: 5, 3
- Transport, Outer Membrane: 4, 0
- Energy Metabolism: 4, 4
- Galactose metabolism: 4, 2
- Glutamate metabolism: 4, 4
- Anaplerotic Reactions: 4, 5
- Lysine biosynthesis: 3, 2
- Butanoate metabolism: 3, 2
- Oxidative Phosphorylation: 3, 3
- Starch and sucrose metabolism: 3, 3
- Glyoxylate Metabolism: 3, 2
- Glycine, serine, alanine, and threonine metabolism: 3, 4
- Central Metabolism: 3, 2
- Nucleotide Metabolism: 2, 2
- Tryptophan metabolism: 2, 1
- Aromatic Compound degradation: 2, 0
- Aromatic Compounds Degradation, Toluene Pathway: 2, 0
- Folate biosynthesis: 2, 1
- Polyprenyl Metabolism: 2, 1
- Fatty Acid Metabolism: 2, 0
- Putative Transporters: 2, 0
- Glyoxylate and dicarboxylate metabolism: 2, 0
- Biomass and maintenance functions: 2, 3
- Amino Acid Metabolism: 2, 2
- Respiration: 2, 2
- Tyrosine metabolism: 1, 0
- Nucleotides: 1, 1
- Thiamine metabolism: 1, 0
- IMP Biosynthesis: 1, 1
- Glycerolipid metabolism: 1, 2
- 1 2 Propanediol Catabolism: 1, 1
- Purine metabolism: 1, 0
- Alternate Carbon and Nitrogen source, Amines and Polyamines Metabolism: 1, 0
- Other Amino Acid Metabolism: 1, 1
- Pyrimidine metabolism: 1, 1
- Fatty acid synthesis: 1, 0
- Fructose and mannose metabolism: 1, 2
- Phosphate and sulfur: 1, 0
- Membrane bioenergetics: 1, 1
- Glutathione metabolism: 1, 0
- Nitrite metabolism: 1, 1
- Citrate cycle (TCA cycle): 1, 1
- ICIT transport: 1, 1
- Photosynthesis: 1, 1
- Nitrate Reduction Pathway: 1, 0
- Sulfur metabolism: 1, 0
- TCA cycle: 1, 3
- Propanoate metabolism: 1, 0
- Nucleotides and nucleic acids: 1, 1
- Vitamin B6 metabolism: 1, 1
- Pyridoxine Metabolism: 1, 0
- ATP-driven transport: 1, 0
- Raffinose Metabolism: 1, 2
- Lipopolysaccharide biosynthesis: 1, 1
- Aminosugar metabolism: 1, 1

Biomass reaction Biomass reaction: 0.000215957 10-Formyltetrahydrofolate + 0.497466 L-Alanine + 0.000215957 S-Adenosyl-L-methionine + 0.286451 L-Arginine + 0.233442 L-Asparagine + 0.233442 L-Aspartate + 52.4155 ATP + 0.00504062 Calcium + 0.00504062 Chloride + 0.000557809 Coenzyme A + 9.68419e-05 Co2+ + 0.129292 CTP + 0.000686609 Cu2+ + 0.0886878 L-Cysteine + 0.0253397 DATP + 0.0261638 DCTP + 0.0261638 DGTP + 0.0253397 DTTP + 0.000215957 Flavin adenine dinucleotide oxidized + 0.00650293 Fe2+ + 0.00756142 Fe3+ + 0.254849 L-Glutamine + 0.254849 L-Glutamate + 0.59329 Glycine + 0.208303 GTP + 47.0666 H2O + 0.0917461 L-Histidine + 0.281354 L-Isoleucine + 0.189029 Potassium + 0.436303 L-Leucine + 0.332324 L-Lysine + 0.148832 L-Methionine + 0.00840103 Magnesium + 0.000215957 5,10-Methylenetetrahydrofolate + 0.000669178 Mn2+ + 9.68419e-05 Menaquinol 8 + 0.00177318 Nicotinamide adenine dinucleotide + 0.000432883 Nicotinamide adenine dinucleotide phosphate + 0.179414 L-Phenylalanine + 0.214074 L-Proline + 0.000215957 Pyridoxal 5'-phosphate + 0.000215957 Riboflavin + 0.208977 L-Serine + 0.004201 Sulfate + 0.000215957 5,6,7,8-Tetrahydrofolate + 0.000215957 Thiamine diphosphate + 0.245675 L-Threonine + 0.0550478 L-Tryptophan + 0.133541 L-Tyrosine + 0.0968419 Undecaprenyl-diphospho-N-acetylmuramoyl-(N-acetylglucosamine)-L-ala-D-glu-meso-2,6-diaminopimeloyl-D-ala-D-ala + 0.139553 UTP + 0.409798 L-Valine + 0.000330231 Zinc => 52.2462 ADP + 52.2462 H+ + 52.242 Phosphate + 0.749462 Diphosphate